Transport in Escherichia coli K-12 (part 2 of 4)
Subsystem of Escherichia_coli_K12_SEED_model (yw595/SEED), a genome-scale metabolic model of Escherichia coli K-12. It holds 683 reactions and 221 genes.
The model file names no subsystems; reactions are grouped by the subsystem or pathway that their identifiers have in BiGG, VMH, KEGG or MetaCyc, so a group may be only a fragment of its pathway.

- H+ [perisplam] + beta-Alanine [perisplam] ⇌ H+ [cytosol] + beta-Alanine [cytosol]. beta-alanine transport in via proton symport (periplasm), encoded by cycA [b4208].
- butanesulfonate [extracellular] ⇌ butanesulfonate [perisplam]. butanesulfonate transport via diffusion (extracellular to periplasm), encoded by b0241orb0929orb1377orb2215.
- H2O [cytosol] + ATP [cytosol] + butanesulfonate [perisplam] → ADP [cytosol] + Phosphate [cytosol] + H+ [cytosol] + butanesulfonate [cytosol]. butanesulfonate transport via ABC system (periplasm), encoded by (b0936andb0933andb0934)or(b0365andb0366andb0367).
- Butyrate [extracellular] ⇌ Butyrate [perisplam]. Butyrate transport via diffusion (extracellular to periplasm), encoded by b0241orb0929orb1377orb2215.
- H+ [perisplam] + Butyrate [perisplam] ⇌ H+ [cytosol] + Butyrate [cytosol]. Butyrate transport via proton symport, reversible (periplasm), encoded by atoE [b2223].
- H+ [perisplam] + Cobinamide [extracellular] ⇌ H+ [cytosol] + Cobinamide [perisplam]. Cobinamide transport via ton system (extermal), encoded by b3966and(b1252andb3005andb3006).
- H2O [cytosol] + ATP [cytosol] + Cobinamide [perisplam] → ADP [cytosol] + Phosphate [cytosol] + H+ [cytosol] + Cobinamide [cytosol]. Cobinamide transport via ABC system (uptake, periplasm) (EC 7.6.2.g), encoded by b1711andb1709andb0158.
- H+ [perisplam] + Cbl [extracellular] ⇌ H+ [cytosol] + Cbl [perisplam]. Cob(1)alamin transport via ton system (extermal), encoded by b3966and(b1252andb3005andb3006).
- H2O [cytosol] + ATP [cytosol] + Cbl [perisplam] → ADP [cytosol] + Phosphate [cytosol] + H+ [cytosol] + Cbl [cytosol]. Cob(1)alamin transport via ABC system (periplasm) (EC 3.6.3.33), encoded by b1711andb1709andb0158.
- Cd2+ [extracellular] ⇌ Cd2+ [perisplam]. cadmium (Cd+2) transport via diffusion (extracellular to periplasm), encoded by b0241orb0929orb1377orb2215.
- H+ [perisplam] + Cd2+ [cytosol] ⇌ H+ [cytosol] + Cd2+ [perisplam]. cadmium (Cd+2) transport out via proton antiport (periplasm), encoded by b0752orb3915.
- Cd2+ [perisplam] → Cd2+ [cytosol]. cadmium (+2) transport in via permease (no H+), encoded by zupT [b3040].
- H2O [cytosol] + ATP [cytosol] + Cd2+ [cytosol] → ADP [cytosol] + Phosphate [cytosol] + H+ [cytosol] + Cd2+ [perisplam]. Cadmium (Cd+2) ABC transporter (periplasm) (EC 3.6.3.3, 3.6.3.46, 3.A.3.-.-), encoded by zntA [b3469].
- Cys-Gly [extracellular] ⇌ Cys-Gly [perisplam]. L-Cysteinylglycine transport via diffusion (extracellular to periplasm), encoded by b0241orb0929orb1377orb2215.
- H2O [cytosol] + ATP [cytosol] + Cys-Gly [perisplam] → ADP [cytosol] + Phosphate [cytosol] + H+ [cytosol] + Cys-Gly [cytosol]. L-Cysteinylglycine (Cys-Gly) transport via ABC system (periplasm) (EC 3.6.3.23, 3.A.1.5.-), encoded by b3544andb3543andb3542andb3541andb3540.
- H2O [cytosol] + ATP [cytosol] + Choline [perisplam] → ADP [cytosol] + Phosphate [cytosol] + H+ [cytosol] + Choline [cytosol]. choline transport via ABC system (periplasm), encoded by b2128andb2129andb2130andb2131.
- H+ [perisplam] + Choline [perisplam] → H+ [cytosol] + Choline [cytosol]. choline transport via proton symport (periplasm), encoded by b0314orb1801.
- Citrate [extracellular] ⇌ Citrate [perisplam]. citrate transport via diffusion (extracellular to periplasm), encoded by b0241orb0929orb1377orb2215.
- Succinate [cytosol] + Citrate [perisplam] ⇌ Succinate [perisplam] + Citrate [cytosol]. Citrate transport via succinate antiport (periplasm), encoded by citT [b0612].
- Succinate [perisplam] + 2 H+ [perisplam] ⇌ Succinate [cytosol] + 2 H+ [cytosol]. succinate transport via proton symport (2 H) (periplasm), encoded by (dctA [b3528]) or ((b4123orb4138)).
- Succinate [cytosol] + H+ [perisplam] → Succinate [perisplam] + H+ [cytosol]. succinate transport out via proton antiport (periplasm), encoded by unknown gene.
- Succinate [extracellular] ⇌ Succinate [perisplam]. succinate transport via diffusion (extracellular to periplasm), encoded by b0241orb0929orb1377orb2215.
- Succinate [cytosol] + Fumarate [perisplam] ⇌ Succinate [perisplam] + Fumarate [cytosol]. succinate:fumarate antiporter (periplasm), encoded by b4138orb4123orb0621.
- Succinate [cytosol] + Tartrate [perisplam] ⇌ Succinate [perisplam] + Tartrate [cytosol]. Tartrate/succinate antiporter (periplasm), encoded by ttdT [b3063].
- 2 H+ [perisplam] + Fumarate [perisplam] ⇌ 2 H+ [cytosol] + Fumarate [cytosol]. Fumarate transport via proton symport (2 H) (periplasm), encoded by dctA [b3528].
- 3 H+ [perisplam] + Fumarate [perisplam] ⇌ 3 H+ [cytosol] + Fumarate [cytosol]. Fumarate transport via proton symport (3 H) (periplasm), encoded by b4138orb4123orb0621.
- Cl- [extracellular] ⇌ Cl- [perisplam]. chloride (Cl-1) transport via diffusion (extracellular to periplasm), encoded by b0241orb0929orb1377orb2215.
- H+ [cytosol] + 2 Cl- [perisplam] ⇌ H+ [perisplam] + 2 Cl- [cytosol]. chloride transport out via proton antiport (2:1) (periplasm), encoded by b1592orb0155.
- CMP [extracellular] ⇌ CMP [perisplam]. CMP transport via diffusion (extracellular to periplasm), encoded by b0241orb0929orb1377orb2215.
- CO2 [extracellular] ⇌ CO2 [perisplam]. CO2 transport via diffusion (extracellular to periplasm), encoded by b0241orb0929orb1377orb2215.
- CO2 [perisplam] ⇌ CO2 [cytosol]. CO2 transporter via diffusion (periplasm), spontaneous (no gene).
- Co2+ [extracellular] ⇌ Co2+ [perisplam]. cobalt (Co+2) transport via diffusion (extracellular to periplasm), encoded by b0241orb0929orb1377orb2215.
- H+ [perisplam] + Co2+ [cytosol] ⇌ H+ [cytosol] + Co2+ [perisplam]. cobalt (Co+2) transport out via proton antiport (periplasm), encoded by b3915orb0752.
- Co2+ [perisplam] → Co2+ [cytosol]. cobalt transport in via permease (no H+), encoded by b3040orb3816.
- H2O [cytosol] + ATP [cytosol] + Co2+ [cytosol] → ADP [cytosol] + Phosphate [cytosol] + H+ [cytosol] + Co2+ [perisplam]. Cobalt (Co+2) ABC transporter (periplasm), encoded by zntA [b3469].
- H2O [cytosol] + ATP [cytosol] + core oligosaccharide lipid A [cytosol] → ADP [cytosol] + Phosphate [cytosol] + H+ [cytosol] + core oligosaccharide lipid A [perisplam]. core oligosaccharide lipid A transport via ABC system (periplasm), encoded by msbA [b0914].
- core oligosaccharide lipid A [perisplam] ⇌ core oligosaccharide lipid A [extracellular]. core oligosaccharide lipid A transport via vector (periplasm to extracellular), encoded by unknown gene.
- H+ [perisplam] + coprogen [extracellular] ⇌ H+ [cytosol] + coprogen [perisplam]. Coprogen transport via ton system (extracellular), encoded by b1102and(b1252andb3005andb3006).
- H2O [cytosol] + ATP [cytosol] + coprogen [perisplam] → ADP [cytosol] + Phosphate [cytosol] + H+ [cytosol] + coprogen [cytosol]. coprogen transport via ABC system (periplasm), encoded by b0153andb0151andb0152.
- H+ [perisplam] + coprogen unloaded (no Fe(III)) [cytosol] ⇌ H+ [cytosol] + coprogen unloaded (no Fe(III)) [perisplam]. coprogen unloaded secretion, encoded by unknown gene.
- H+ [perisplam] + coprogen unloaded (no Fe(III)) [perisplam] ⇌ H+ [cytosol] + coprogen unloaded (no Fe(III)) [extracellular]. coprogen unloaded secretion (extracellular), encoded by unknown gene.
- Carnitine [extracellular] ⇌ Carnitine [perisplam]. L-carnitine transport via diffusion (extracellular to periplasm), encoded by b0241orb0929orb1377orb2215.
- H2O [cytosol] + ATP [cytosol] + Carnitine [perisplam] → ADP [cytosol] + Phosphate [cytosol] + H+ [cytosol] + Carnitine [cytosol]. L-carnitine transport via ABC system (periplasm), encoded by b2677andb2678andb2679.
- H+ [perisplam] + Carnitine [perisplam] ⇌ H+ [cytosol] + Carnitine [cytosol]. L-carnitine outward transport (H+ antiport), encoded by proP [b4111].
- Carnitine [perisplam] + D-Carnitine [cytosol] ⇌ Carnitine [cytosol] + D-Carnitine [perisplam]. L-carnitine/D-carnitine antiporter (periplasm), encoded by caiT [b0040].
- H2O [cytosol] + ATP [cytosol] + D-Carnitine [perisplam] → ADP [cytosol] + Phosphate [cytosol] + H+ [cytosol] + D-Carnitine [cytosol]. D-carnitine transport via ABC system (periplasm), encoded by b2677andb2678andb2679.
- H+ [perisplam] + D-Carnitine [perisplam] ⇌ H+ [cytosol] + D-Carnitine [cytosol]. D-carnitine outward transport (H+ antiport), encoded by proP [b4111].
- Cytosine [extracellular] ⇌ Cytosine [perisplam]. cytosine transport via diffusion (extracellular to periplasm), encoded by b0241orb0929orb1377orb2215.
- H+ [perisplam] + Cytosine [perisplam] ⇌ H+ [cytosol] + Cytosine [cytosol]. cytosine transport in via proton symport (periplasm), encoded by codB [b0336].
- H2O [cytosol] + ATP [cytosol] + crotonobetaine [perisplam] → ADP [cytosol] + Phosphate [cytosol] + H+ [cytosol] + crotonobetaine [cytosol]. crotonobetaine transport via ABC system (periplasm), encoded by b2677andb2678andb2679.
- H+ [perisplam] + crotonobetaine [perisplam] → H+ [cytosol] + crotonobetaine [cytosol]. cronobetaine outward transport (H+ antiport), encoded by proP [b4111].
- HCN [extracellular] ⇌ HCN [perisplam]. Cyanide transport via diffusion (extracellular to periplasm), encoded by b0241orb0929orb1377orb2215.
- Cyanate [extracellular] ⇌ Cyanate [perisplam]. Cyanate transport via diffusion (extracellular to periplasm), encoded by b0241orb0929orb1377orb2215.
- H+ [perisplam] + Cyanate [perisplam] ⇌ H+ [cytosol] + Cyanate [cytosol]. Cyanate transport via proton symport (periplasm), encoded by cynX [b0341].
- D-Cysteine [extracellular] ⇌ D-Cysteine [perisplam]. D-cysteine transport via diffusion (extracellular to periplasm), encoded by b0241orb0929orb1377orb2215.
- H2O [cytosol] + ATP [cytosol] + D-Cysteine [perisplam] → ADP [cytosol] + Phosphate [cytosol] + H+ [cytosol] + D-Cysteine [cytosol]. D-cysteine uptake via ABC system (periplasm), encoded by unknown gene.
- L-Cysteine [extracellular] ⇌ L-Cysteine [perisplam]. L-cysteine transport via diffusion (extracellular to periplasm), encoded by b0241orb0929orb1377orb2215.
- H2O [cytosol] + ATP [cytosol] + L-Cysteine [perisplam] → ADP [cytosol] + Phosphate [cytosol] + H+ [cytosol] + L-Cysteine [cytosol]. L-cysteine uptake via ABC system (periplasm) (EC 3.6.3.21), encoded by unknown gene.
- H2O [cytosol] + ATP [cytosol] + L-Cysteine [cytosol] → ADP [cytosol] + Phosphate [cytosol] + H+ [cytosol] + L-Cysteine [perisplam]. L-cysteine export via ABC system (cytoplasm to periplasm), encoded by b0886andb0887.
- L-Cysteine [cytosol] ⇌ L-Cysteine [perisplam]. L-cysteine export via facilitated transport, encoded by b2578orb1533.
- 0.5 O2 [cytosol] + 2 H+ [cytosol] + Ubiquinol-8 [cytosol] → H2O [cytosol] + 2 H+ [perisplam] + Ubiquinone-8 [cytosol]. cytochrome oxidase bd (ubiquinol-8: 2 protons) (periplasm), encoded by (((b0978andb0979)or(b0733andb0734))) or ((b0429andb0430andb0431andb0432)).
- Cytidine [extracellular] ⇌ Cytidine [perisplam]. cytidine transport via diffusion (extracellular to periplasm), encoded by b0241orb0929orb1377orb2215.
- H+ [perisplam] + Cytidine [perisplam] ⇌ H+ [cytosol] + Cytidine [cytosol]. cytidine transport in via proton symport (periplasm), encoded by ((b2393orb2964)) or (xapB [b2406]).
- Deoxyadenosine [extracellular] ⇌ Deoxyadenosine [perisplam]. deoxyadenosine transport via diffusion (extracellular to periplasm), encoded by tsx [b0411].
- H+ [perisplam] + Deoxyadenosine [perisplam] ⇌ H+ [cytosol] + Deoxyadenosine [cytosol]. deoxyadenosine transport in via proton symport (periplasm), encoded by b2393orb2964.
- D-Alanine [extracellular] ⇌ D-Alanine [perisplam]. D-Alanine transport via diffusion (extracellular to periplasm), encoded by b0241orb0929orb1377orb2215.
- H+ [perisplam] + D-Alanine [perisplam] ⇌ H+ [cytosol] + D-Alanine [cytosol]. D-alanine transport in via proton symport (periplasm) (EC 2.A.3.1.-), encoded by cycA [b4208].
- dAMP [extracellular] ⇌ dAMP [perisplam]. dAMP transport via diffusion (extracellular to periplasm), encoded by b0241orb0929orb1377orb2215.
- Cadaverine [extracellular] ⇌ Cadaverine [perisplam]. 1,5-Diaminopentane transport via diffusion (extracellular to periplasm), encoded by b0241orb0929orb1377orb2215.
- L-Lysine [perisplam] + H+ [perisplam] + Cadaverine [cytosol] ⇌ L-Lysine [cytosol] + H+ [cytosol] + Cadaverine [perisplam]. Lysine/Cadaverine antiporter (periplasm), encoded by cadB [b4132].
- L-Lysine [cytosol] + H+ [perisplam] ⇌ L-Lysine [perisplam] + H+ [cytosol]. L-lysine transport out via proton antiport (cytoplasm to periplasm), encoded by argO [b2923].
- H2O [cytosol] + ATP [cytosol] + L-Lysine [perisplam] → ADP [cytosol] + Phosphate [cytosol] + L-Lysine [cytosol] + H+ [cytosol]. L-lysine transport via ABC system (periplasm) (EC 3.6.3.21), encoded by b2310andb2307andb2306andb2308.
- L-Lysine [perisplam] + H+ [perisplam] → L-Lysine [cytosol] + H+ [cytosol]. L-lysine transport in via proton symport (periplasm), encoded by lysP [b2156].
- L-Lysine [extracellular] ⇌ L-Lysine [perisplam]. L-lysine transport via diffusion (extracellular to periplasm), encoded by b0241orb0929orb1377orb2215.
- Decanoate [extracellular] ⇌ Decanoate [perisplam]. Decanoate transport via diffusion (extracellular to periplasm), encoded by b0241orb0929orb1377orb2215.
- ATP [cytosol] + CoA [cytosol] + H+ [perisplam] + Decanoate [perisplam] ⇌ PPi [cytosol] + AMP [cytosol] + Decanoyl-CoA [cytosol]. fatty-acid-CoA ligase (decanoate transport via vectoral Co-A coupling) (EC 6.2.1.3), encoded by b1805orb1701.
- dCMP [extracellular] ⇌ dCMP [perisplam]. dCMP transport via diffusion (extracellular to periplasm), encoded by b0241orb0929orb1377orb2215.
- Deoxycytidine [extracellular] ⇌ Deoxycytidine [perisplam]. deoxycytidine transport via diffusion (extracellular to periplasm), encoded by tsx [b0411].
- H+ [perisplam] + Deoxycytidine [perisplam] ⇌ H+ [cytosol] + Deoxycytidine [cytosol]. deoxycytidine transport in via proton symport (periplasm), encoded by b2393orb2964.
- ddca [extracellular] ⇌ ddca [perisplam]. Fatty acid (dodecanoate) transport via facilitated irreversible diffusion (extracellular to periplasm), encoded by fadL [b2344].
- ATP [cytosol] + CoA [cytosol] + H+ [perisplam] + ddca [perisplam] ⇌ PPi [cytosol] + AMP [cytosol] + Lauroyl-CoA [cytosol]. fatty-acid-CoA ligase (dodecanoate transport via vectoral Co-A coupling) (EC 6.2.1.3), encoded by b1701orb1805.
- 2-keto-3-deoxygluconate [extracellular] ⇌ 2-keto-3-deoxygluconate [perisplam]. 2-dehydro-3-deoxy-D-gluconate transport via diffusion (extracellular to periplasm), encoded by b0241orb0929orb1377orb2215.
- H+ [perisplam] + 2-keto-3-deoxygluconate [perisplam] ⇌ H+ [cytosol] + 2-keto-3-deoxygluconate [cytosol]. 2-dehydro-3-deoxy-D-gluconate transport via proton symport, reversible (periplasm), encoded by kdgT [b3909].
- dGMP [extracellular] ⇌ dGMP [perisplam]. dGMP transport via diffusion (extracellular to periplasm), encoded by b0241orb0929orb1377orb2215.
- Deoxyguanosine [extracellular] ⇌ Deoxyguanosine [perisplam]. deoxyguanosine transport via diffusion (extracellular to periplasm), encoded by b0241orb0929orb1377orb2215.
- H+ [perisplam] + Deoxyguanosine [perisplam] ⇌ H+ [cytosol] + Deoxyguanosine [cytosol]. deoxyguanosine transport in via proton symport (periplasm), encoded by nupG [b2964].
- Glycerone [extracellular] ⇌ Glycerone [perisplam]. Dihydroxyacetone transport via diffusion (extracellular to periplasm), encoded by b0241orb0929orb1377orb2215.
- Glycerone [perisplam] ⇌ Glycerone [cytosol]. Dihydroxyacetone transport via facilitated diffusion (periplasm), encoded by unknown gene.
- dIMP [extracellular] ⇌ dIMP [perisplam]. dIMP transport via diffusion (extracellular to periplasm), encoded by b0241orb0929orb1377orb2215.
- Deoxyinosine [extracellular] ⇌ Deoxyinosine [perisplam]. deoxyinosine transport via diffusion (extracellular to periplasm), encoded by b0241orb0929orb1377orb2215.
- H+ [perisplam] + Deoxyinosine [perisplam] ⇌ H+ [cytosol] + Deoxyinosine [cytosol]. deoxyinosine transport in via proton symport (periplasm), encoded by nupG [b2964].
- D-Lactate [extracellular] ⇌ D-Lactate [perisplam]. D-lactate transport via diffusion (extracellular to periplasm), encoded by b0241orb0929orb1377orb2215.
- H+ [perisplam] + D-Lactate [perisplam] ⇌ H+ [cytosol] + D-Lactate [cytosol]. D-lactate transport via proton symport (periplasm), encoded by b3603orb2975.
- DMSO [extracellular] ⇌ DMSO [perisplam]. Dimethyl sulfoxide transport via diffusion (extracellular to periplasm), encoded by b0241orb0929orb1377orb2215.
- DMSO [perisplam] + Menaquinol 8 [cytosol] ⇌ H2O [perisplam] + Methyl sulfide [perisplam] + Menaquinone 8 [cytosol]. Dimethyl sulfoxide reductase (Menaquinol 8) (periplasm), encoded by b1872andb1873.
- DMSO [perisplam] + 2-Demethylmenaquinol 8 [cytosol] ⇌ H2O [perisplam] + Methyl sulfide [perisplam] + 2-Demethylmenaquinone 8 [cytosol]. Dimethyl sulfoxide reductase (Demethylmenaquinol 8) (periplasm), encoded by b1872andb1873.
- Methyl sulfide [extracellular] ⇌ Methyl sulfide [perisplam]. Dimethyl sulfide transport via diffusion (extracellular to periplasm), encoded by b0241orb0929orb1377orb2215.
- 2 H+ [cytosol] + H2 [cytosol] + 2-Demethylmenaquinone 8 [cytosol] → 2 H+ [perisplam] + 2-Demethylmenaquinol 8 [cytosol]. Hydrogenase (Demethylmenaquinone-8: 2 protons) (periplasm) (EC 1.18.99.1), encoded by (b0972andb0973andb0974)or(b2994andb2997).
- NADH [cytosol] + 4 H+ [cytosol] + 2-Demethylmenaquinone 8 [cytosol] ⇌ NAD [cytosol] + 3 H+ [perisplam] + 2-Demethylmenaquinol 8 [cytosol]. NADH dehydrogenase (demethylmenaquinone-8 & 3 protons) (periplasm) (EC 1.6.5.3), encoded by b2276andb2277andb2278andb2279andb2280andb2281andb2282andb2283andb2284andb2285andb2286andb2287andb2288.
- H+ [perisplam] + (CH3)3NO [perisplam] + 2-Demethylmenaquinol 8 [cytosol] ⇌ H2O [perisplam] + (CH3)3N [perisplam] + 2-Demethylmenaquinone 8 [cytosol]. Trimethylamine N-oxide reductase (demethylmenaquinol 8) (periplasm), encoded by (b1872andb1873)or(b0996andb0997).
- H+ [perisplam] + (CH3)3NO [perisplam] + Menaquinol 8 [cytosol] ⇌ H2O [perisplam] + (CH3)3N [perisplam] + Menaquinone 8 [cytosol]. Trimethylamine N-oxide reductase (menaquinol 8) (periplasm), encoded by (b1872andb1873)or(b0996andb0997).
- (CH3)3N [extracellular] ⇌ (CH3)3N [perisplam]. Trimethylamine transport via diffusion (extracellular to periplasm), encoded by b0241orb0929orb1377orb2215.
- 2 H+ [cytosol] + periplasmic protein disulfide isomerase I (reduced) [perisplam] + Menaquinone 8 [cytosol] ⇌ periplasmic protein disulfide isomerase I (oxidized) [perisplam] + Menaquinol 8 [cytosol]. DsbA protein reoxidation reaction (anaerobic), encoded by b3860andb1185.
- 2 H+ [cytosol] + periplasmic protein disulfide isomerase I (reduced) [perisplam] + Ubiquinone-8 [cytosol] ⇌ periplasmic protein disulfide isomerase I (oxidized) [perisplam] + Ubiquinol-8 [cytosol]. DsbA protein reoxidation reaction (aerobic), encoded by b3860andb1185.
- 0.5 O2 [cytosol] + 2 H+ [cytosol] + Menaquinol 8 [cytosol] → H2O [cytosol] + 2 H+ [perisplam] + Menaquinone 8 [cytosol]. cytochrome oxidase bd (menaquinol-8: 2 protons) (periplasm), encoded by b0978andb0979.
- Formate [perisplam] + H+ [perisplam] + Menaquinone 8 [cytosol] → CO2 [cytosol] + Menaquinol 8 [cytosol]. Formate Dehydrogenase (menaquinone-8) (periplasm) (EC 1.2.2.1), encoded by (b1474andb1475andb1476)or(b3892andb3893andb3894).
- NADH [cytosol] + 4 H+ [cytosol] + Menaquinone 8 [cytosol] ⇌ NAD [cytosol] + 3 H+ [perisplam] + Menaquinol 8 [cytosol]. NADH dehydrogenase (menaquinone-8 & 3 protons) (periplasm) (EC 1.6.5.3), encoded by b2276andb2277andb2278andb2279andb2280andb2281andb2282andb2283andb2284andb2285andb2286andb2287andb2288.
- Nitrate [perisplam] + Menaquinol 8 [cytosol] → H2O [perisplam] + Nitrite [perisplam] + Menaquinone 8 [cytosol]. Nitrate reductase (Menaquinol-8) (periplasm) (EC 1.7.99.4), encoded by (b2203andb2206)andb2202.
- H+ [perisplam] + Nitrite [perisplam] ⇌ H+ [cytosol] + Nitrite [cytosol]. nitrite transport in via proton symport, reversible (periplasm), encoded by b3367orb1223.
- 2 H+ [cytosol] + Nitrate [cytosol] + Ubiquinol-8 [cytosol] ⇌ H2O [cytosol] + 2 H+ [perisplam] + Nitrite [cytosol] + Ubiquinone-8 [cytosol]. Nitrate reductase (Ubiquinol-8) (periplasm) (EC 1.7.99.4), encoded by (b1465andb1466andb1467andb1468)or(b1224andb1225andb1226andb1227).
- 2 H+ [cytosol] + Nitrate [cytosol] + Menaquinol 8 [cytosol] ⇌ H2O [cytosol] + 2 H+ [perisplam] + Nitrite [cytosol] + Menaquinone 8 [cytosol]. Nitrate reductase (Menaquinol-8) (periplasm), encoded by (b1465andb1466andb1467andb1468)or(b1224andb1225andb1226andb1227).
- 2 H+ [cytosol] + H2 [cytosol] + Menaquinone 8 [cytosol] → 2 H+ [perisplam] + Menaquinol 8 [cytosol]. Hydrogenase (menaquinone8: 2 protons) (periplasm) (EC 1.18.99.1), encoded by (b0972andb0973andb0974)or(b2994andb2997).
- Nitrite [extracellular] ⇌ Nitrite [perisplam]. nitrite transport via diffusion (extracellular to periplasm), encoded by b0241orb0929orb1377orb2215.
- Dopamine [extracellular] ⇌ Dopamine [perisplam]. dopamine transport via diffusion (extracellular to periplasm), encoded by b0241orb0929orb1377orb2215.
- D-Serine [extracellular] ⇌ D-Serine [perisplam]. D-serine transport via diffusion (extracellular to periplasm), encoded by b0241orb0929orb1377orb2215.
- H+ [perisplam] + D-Serine [perisplam] ⇌ H+ [cytosol] + D-Serine [cytosol]. D-serine transport in via proton symport (periplasm) (EC 2.A.3.1.-), encoded by cycA [b4208].
- dTMP [extracellular] ⇌ dTMP [perisplam]. dTMP transport via diffusion (extracellular to periplasm), encoded by b0241orb0929orb1377orb2215.
- dUMP [extracellular] ⇌ dUMP [perisplam]. dUMP transport via diffusion (extracellular to periplasm), encoded by b0241orb0929orb1377orb2215.
- Deoxyuridine [extracellular] ⇌ Deoxyuridine [perisplam]. deoxyuridine transport via diffusion (extracellular to periplasm), encoded by tsx [b0411].
- H+ [perisplam] + Deoxyuridine [perisplam] ⇌ H+ [cytosol] + Deoxyuridine [cytosol]. deoxyuridine transport in via proton symport (periplasm), encoded by b2393orb2964.
- (enterobacterial common antigen)x4 core oligosaccharide lipid A [perisplam] ⇌ (enterobacterial common antigen)x4 core oligosaccharide lipid A [extracellular]. enterobacterial common antigen (x4) core oligosaccharide lipid A transport (periplasm to extracellular), encoded by unknown gene.
- phosphoethanolamine KDO(2)-lipid (A) [perisplam] ⇌ phosphoethanolamine KDO(2)-lipid (A) [extracellular]. phosphoethanolamine lipid A transport via vector (periplasm to extracellular), encoded by unknown gene.
- Aminoethanol [extracellular] ⇌ Aminoethanol [perisplam]. ethanolamine transport via diffusion (extracellular), encoded by b0241orb0929orb1377orb2215.
- H+ [perisplam] + Aminoethanol [perisplam] → H+ [cytosol] + Aminoethanol [cytosol]. ethanolamine transport in via proton symport (EC 2.A.3.5.-), encoded by unknown gene.
- ethanesulfonate [extracellular] ⇌ ethanesulfonate [perisplam]. ethanesulfonate transport via diffusion (extracellular to periplasm), encoded by b0241orb0929orb1377orb2215.
- H2O [cytosol] + ATP [cytosol] + ethanesulfonate [perisplam] → ADP [cytosol] + Phosphate [cytosol] + H+ [cytosol] + ethanesulfonate [cytosol]. ethanesulfonate transport via ABC system (periplasm), encoded by b0936andb0933andb0934.
- Ethanol [extracellular] ⇌ Ethanol [perisplam]. ethanol transport via diffusion (extracellular to periplasm), encoded by b0241orb0929orb1377orb2215.
- H+ [perisplam] + Ethanol [perisplam] ⇌ H+ [cytosol] + Ethanol [cytosol]. ethanol reversible transport via proton symport (periplasm), encoded by unknown gene.
- D-fructose-6-phosphate [extracellular] ⇌ D-fructose-6-phosphate [perisplam]. fructose 6-phosphate transport via diffusion (extracellular to periplasm), encoded by b0241orb0929orb1377orb2215.
- Formaldehyde [extracellular] ⇌ Formaldehyde [perisplam]. formaldehyde transport via diffusion (extracellular to periplasm), encoded by b0241orb0929orb1377orb2215.
- Formaldehyde [perisplam] ⇌ Formaldehyde [cytosol]. formaldehyde transport via diffusion (periplasm), spontaneous (no gene).
- Fe2+ [extracellular] ⇌ Fe2+ [perisplam]. iron (II) transport via diffusion (extracellular to periplasm), encoded by b0241orb0929orb1377orb2215.
- H2O [cytosol] + ATP [cytosol] + Fe2+ [perisplam] → ADP [cytosol] + Phosphate [cytosol] + H+ [cytosol] + Fe2+ [cytosol]. iron (II) transport via ABC system (periplasm), encoded by feoB [b3409].
- H+ [perisplam] + Fe2+ [cytosol] ⇌ H+ [cytosol] + Fe2+ [perisplam]. iron (Fe+2) transport out via proton antiport (periplasm), encoded by fieF [b3915].
- H+ [perisplam] + Fe2+ [perisplam] → H+ [cytosol] + Fe2+ [cytosol]. iron (II) transport in via proton symport (periplasm), encoded by mntH [b2392].
- Fe2+ [perisplam] → Fe2+ [cytosol]. iron (+2) transport in via permease (no H+), encoded by zupT [b3040].
- H+ [perisplam] + Fe(III)dicitrate [extracellular] ⇌ H+ [cytosol] + Fe(III)dicitrate [perisplam]. ferric-dicitrate transport via ton system (extracellular), encoded by b4291and(b1252andb3005andb3006).
- H2O [cytosol] + ATP [cytosol] + Fe(III)dicitrate [perisplam] → ADP [cytosol] + Phosphate [cytosol] + 13 H+ [cytosol] + 2 Citrate [cytosol] + fe3 [cytosol]. iron transport from ferric-dicitrate via ABC system (periplasm), encoded by b4290andb4289andb4288andb4287.
- H+ [perisplam] + ferric 2,3-dihydroxybenzoylserine [extracellular] ⇌ H+ [cytosol] + ferric 2,3-dihydroxybenzoylserine [perisplam]. ferric 2,3-dihydroxybenzoylserine transport via ton system (extracellular), encoded by (b0805and(b1252andb3005andb3006))or(b2155and(b1252andb3005andb3006)).
- H2O [cytosol] + ATP [cytosol] + ferric 2,3-dihydroxybenzoylserine [perisplam] → ADP [cytosol] + Phosphate [cytosol] + H+ [cytosol] + ferric 2,3-dihydroxybenzoylserine [cytosol]. ferric 2,3-dihydroxybenzoylserine transport via ABC system (periplasm), encoded by b0592andb0588andb0590andb0589.
- H+ [perisplam] + Fe(III)hydroxamate [extracellular] ⇌ H+ [cytosol] + Fe(III)hydroxamate [perisplam]. Fe(III)hydroxamine transport via ton system (extracellular), encoded by b0150and(b1252andb3005andb3006).
- H2O [cytosol] + ATP [cytosol] + Fe(III)hydroxamate [perisplam] → ADP [cytosol] + Phosphate [cytosol] + H+ [cytosol] + Fe(III)hydroxamate [cytosol]. ferric-dicitrate transport via ABC system (periplasm), encoded by b0153andb0151andb0152.
- H+ [perisplam] + Fe(III)hydoxamate, unloaded [cytosol] ⇌ H+ [cytosol] + Fe(III)hydoxamate, unloaded [perisplam]. Fe(III)hydroxamate unloaded secretion, encoded by unknown gene.
- H+ [perisplam] + Fe(III)hydoxamate, unloaded [perisplam] ⇌ H+ [cytosol] + Fe(III)hydoxamate, unloaded [extracellular]. Fe(III)hydroxamate unloaded secretion (extracellular), encoded by unknown gene.
- fe3 [extracellular] ⇌ fe3 [perisplam]. iron (III) transport via diffusion (extracellular to periplasm), encoded by b0241orb0929orb1377orb2215.
- H2O [cytosol] + ATP [cytosol] + fe3 [perisplam] → ADP [cytosol] + Phosphate [cytosol] + H+ [cytosol] + fe3 [cytosol]. iron (III) transport via ABC system (periplasm to cytoplasm) (EC 3.6.3.30, 7.2.2.e), encoded by unknown gene.
- H+ [perisplam] + Ferrichrome [extracellular] ⇌ H+ [cytosol] + Ferrichrome [perisplam]. ferrichrome transport via ton system (extracellular), encoded by b0150and(b1252andb3005andb3006).
- H2O [cytosol] + ATP [cytosol] + Ferrichrome [perisplam] → ADP [cytosol] + Phosphate [cytosol] + H+ [cytosol] + Ferrichrome [cytosol]. ferrichrome transport via ABC system (periplasm), encoded by b0153andb0151andb0152.
- H+ [perisplam] + Ferrichrome minus Fe(III) [cytosol] ⇌ H+ [cytosol] + Ferrichrome minus Fe(III) [perisplam]. ferrichrome (minus Fe) secretion (to periplasm), encoded by unknown gene.
- H+ [perisplam] + Ferrichrome minus Fe(III) [perisplam] ⇌ H+ [cytosol] + Ferrichrome minus Fe(III) [extracellular]. ferrichrome (minus Fe) secretion (to extracellular), encoded by unknown gene.
- H+ [perisplam] + Fe-enterochlin [extracellular] ⇌ H+ [cytosol] + Fe-enterochlin [perisplam]. Fe-enterobactin transport via ton system (extracellular), encoded by b0584and(b1252andb3005andb3006).
- H2O [cytosol] + ATP [cytosol] + Fe-enterochlin [perisplam] → ADP [cytosol] + Phosphate [cytosol] + H+ [cytosol] + Fe-enterochlin [cytosol]. Fe-enterobactin transport via ABC system (periplasm), encoded by b0592andb0588andb0590andb0589.
- H+ [perisplam] + Enterobactin [cytosol] ⇌ H+ [cytosol] + Enterobactin [perisplam]. enterochelin transport (secretion), encoded by entS [b0591].
- H+ [perisplam] + Enterobactin [perisplam] ⇌ H+ [cytosol] + Enterobactin [extracellular]. enterochelin transport (secretion periplasm), encoded by unknown gene.
- H+ [perisplam] + Ferroxamine [extracellular] ⇌ H+ [cytosol] + Ferroxamine [perisplam]. ferroxamine transport via ton system (extracellular), encoded by b0150and(b1252andb3005andb3006).
- H2O [cytosol] + ATP [cytosol] + Ferroxamine [perisplam] → ADP [cytosol] + Phosphate [cytosol] + H+ [cytosol] + Ferroxamine [cytosol]. ferroxamine transport via ABC system (periplasm), encoded by b0153andb0151andb0152.
- H+ [perisplam] + ferroxamine minus Fe(3) [cytosol] ⇌ H+ [cytosol] + ferroxamine minus Fe(3) [perisplam]. ferroxamine (minus Fe3) secretion (to periplasm), encoded by unknown gene.
- H+ [perisplam] + ferroxamine minus Fe(3) [perisplam] ⇌ H+ [cytosol] + ferroxamine minus Fe(3) [extracellular]. ferroxamine (minus Fe3) secretion (to extracellular), encoded by unknown gene.
- Formate [extracellular] ⇌ Formate [perisplam]. formate transport via diffusion (extracellular to periplasm), encoded by b0241orb0929orb1377orb2215.
- Formate [perisplam] + H+ [perisplam] + Ubiquinone-8 [cytosol] → CO2 [cytosol] + Ubiquinol-8 [cytosol]. formate dehydrogenase (quinone-8) (periplasm) (EC 1.2.2.1), encoded by (b3892andb3893andb3894)or(b1474andb1475andb1476).
- Formate [perisplam] + H+ [perisplam] ⇌ Formate [cytosol] + H+ [cytosol]. formate transport via proton symport (uptake only, periplasm), encoded by b0904orb2492.
- Formate [cytosol] ⇌ Formate [perisplam]. formate transport via diffusion (cytoplasm to periplasm), encoded by b0904orb2492.
- fructoselysine [extracellular] ⇌ fructoselysine [perisplam]. fructoselysine transporter via diffusion (extracellular), encoded by b0241orb0929orb1377orb2215.
- H+ [perisplam] + fructoselysine [perisplam] → H+ [cytosol] + fructoselysine [cytosol]. Fructoselysine transport via proton symport (periplasm), encoded by frlA [b3370].
- D-Fructose [extracellular] ⇌ D-Fructose [perisplam]. D-fructose transport via diffusion (extracellular to periplasm), encoded by b0241orb0929orb1377orb2215.
- D-Fructuronate [extracellular] ⇌ D-Fructuronate [perisplam]. D-fructuronate transport via diffusion (extracellular), encoded by b0241orb0929orb1377orb2215.
- H+ [perisplam] + D-Fructuronate [perisplam] ⇌ H+ [cytosol] + D-Fructuronate [cytosol]. D-fructuronate transport via proton symport, reversible (periplasm), encoded by gntP [b4321].
- L-Fucose [extracellular] ⇌ L-Fucose [perisplam]. L-fucose transport via diffusion (extracellular to periplasm), encoded by b0241orb0929orb1377orb2215.
- H+ [perisplam] + L-Fucose [perisplam] ⇌ H+ [cytosol] + L-Fucose [cytosol]. L-fucose transport via proton symport (periplasm), encoded by fucP [b2801].
- Fumarate [extracellular] ⇌ Fumarate [perisplam]. Fumarate transport via diffusion (extracellular to periplasm), encoded by b0241orb0929orb1377orb2215.
- Glucose-1-phosphate [extracellular] ⇌ Glucose-1-phosphate [perisplam]. D-glucose 1-phosphate transport via diffusion, encoded by b0241orb0929orb1377orb2215.
- Glycerophosphocholine [extracellular] ⇌ Glycerophosphocholine [perisplam]. glycero-3-phosphocholine transport via diffusion (extracellular to periplasm), encoded by b0241orb0929orb1377orb2215.
- H2O [cytosol] + ATP [cytosol] + Glycerophosphocholine [perisplam] → ADP [cytosol] + Phosphate [cytosol] + H+ [cytosol] + Glycerophosphocholine [cytosol]. sn-glycerol-3-phosphocholine transport via ABC system (periplasm), encoded by b3452andb3453andb3450andb3451.
- Glycerophosphoethanolamine [extracellular] ⇌ Glycerophosphoethanolamine [perisplam]. glycero-3-phosphoethanolamine transport via diffusion (extracellular to periplasm), encoded by b0241orb0929orb1377orb2215.
- H2O [cytosol] + ATP [cytosol] + Glycerophosphoethanolamine [perisplam] → ADP [cytosol] + Phosphate [cytosol] + H+ [cytosol] + Glycerophosphoethanolamine [cytosol]. sn-glycerol-3-phosphoethanolamine transport via ABC system (periplasm), encoded by b3452andb3453andb3450andb3451.
- Glycerophosphoglycerol [extracellular] ⇌ Glycerophosphoglycerol [perisplam]. glycerophoglycerol transport via diffusion (extracellular to periplasm), encoded by b0241orb0929orb1377orb2215.